Latilactobacillus_curvatus_ELA214062__testmultiplegenomes.RAST.fbamodel (TheMEMOLab/SalmonMicrobialGenomeAtlas_SMGA): Fatty acid biosynthesis
Organism: Latilactobacillus curvatus
14 reactions and 6 genes.
The model file names no subsystems; reactions are grouped by the subsystem or pathway that their identifiers have in BiGG, VMH, KEGG or MetaCyc, so a group may be only a fragment of its pathway.

1. Dodecanoyl acyl carrier protein malonyl CoA C acyltransferasedecarboxylating oxoacyl and enoyl reducing (rxn05324_c0), EC 1.3.1.9, 2.3.1.86
   NADH + 2 H+ + (2E)-Dodecenoyl-[acp] => NAD + Dodecanoyl-ACP  (cytosol_0)
   Genes: Latilactobacillus_curvatus_ELA214062__testmultiplegenomes.RAST.CDS.1348 or Latilactobacillus_curvatus_ELA214062__testmultiplegenomes.RAST.CDS.1349

2. Dodecanoyl-[acyl-carrier-protein] hydrolase (rxn06556_c0), EC 3.1.2.14, 3.1.2.21
   H2O + Dodecanoyl-ACP => H+ + ddca + ACP  (cytosol_0)
   Genes: Latilactobacillus_curvatus_ELA214062__testmultiplegenomes.RAST.CDS.638

3. Malonyl CoA acyl carrier protein S malonyltransferase (rxn05465_c0), EC 2.3.1.39, 2.3.1.85, 2.3.1.86
   H+ + Malonyl-CoA + ACP <=> CoA + Malonyl-acyl-carrierprotein-  (cytosol_0)
   Genes: Latilactobacillus_curvatus_ELA214062__testmultiplegenomes.RAST.CDS.383

4. acetyl-CoA:[acyl-carrier-protein] S-acetyltransferase (rxn05349_c0), EC 2.3.1.179, 2.3.1.180, 2.3.1.38
   Acetyl-CoA + ACP <=> CoA + Acetyl-ACP  (cytosol_0)
   Genes: Latilactobacillus_curvatus_ELA214062__testmultiplegenomes.RAST.CDS.383

5. Decanoyl acyl carrier protein malonyl CoA C acyltransferasedecarboxylating oxoacyl and enoyl reducing (rxn05327_c0), EC 1.3.1.9, 2.3.1.86
   NADH + 2 H+ + (2E)-Decenoyl-[acp] => NAD + Decanoyl-ACP  (cytosol_0)
   Genes: Latilactobacillus_curvatus_ELA214062__testmultiplegenomes.RAST.CDS.1349 or Latilactobacillus_curvatus_ELA214062__testmultiplegenomes.RAST.CDS.1348

6. fatty-acyl-ACP hydrolase (rxn08433_c0), EC 3.1.2.-, 3.1.2.14
   H2O + Decanoyl-ACP => H+ + Decanoate + ACP  (cytosol_0)
   Genes: Latilactobacillus_curvatus_ELA214062__testmultiplegenomes.RAST.CDS.638

7. Butyryl acyl carrier protein malonyl CoA C acyltransferasedecarboxylating oxoacyl and enoyl reducing (rxn05322_c0), EC 1.3.1.9, 2.3.1.86
   NADH + 2 H+ + But-2-enoyl-[acyl-carrier protein] => NAD + Butyryl-ACP  (cytosol_0)
   Genes: Latilactobacillus_curvatus_ELA214062__testmultiplegenomes.RAST.CDS.1348 or Latilactobacillus_curvatus_ELA214062__testmultiplegenomes.RAST.CDS.1349

8. Octanoyl acyl carrier protein malonyl CoA C acyltransferasedecarboxylating oxoacyl and enoyl reducing (rxn05325_c0), EC 1.3.1.9, 2.3.1.86
   NADH + H+ + (2E)-Octenoyl-[acp] => NAD + Octanoyl-ACP  (cytosol_0)
   Genes: Latilactobacillus_curvatus_ELA214062__testmultiplegenomes.RAST.CDS.1348 or Latilactobacillus_curvatus_ELA214062__testmultiplegenomes.RAST.CDS.1349

9. fatty-acyl-ACP hydrolase (rxn08438_c0), EC 3.1.2.-, 3.1.2.14
   H2O + Octanoyl-ACP => H+ + octanoate + ACP  (cytosol_0)
   Genes: Latilactobacillus_curvatus_ELA214062__testmultiplegenomes.RAST.CDS.638

10. Acetyl-CoA:carbon-dioxide ligase (ADP-forming) (rxn00533_c0), EC 6.4.1.2
   ATP + Acetyl-CoA + H2CO3 => ADP + Phosphate + H+ + Malonyl-CoA  (cytosol_0)
   Genes: Latilactobacillus_curvatus_ELA214062__testmultiplegenomes.RAST.CDS.1347 or Latilactobacillus_curvatus_ELA214062__testmultiplegenomes.RAST.CDS.1346

11. Hexadecanoyl acyl carrier protein malonyl CoA C acyltransferasedecarboxylating oxoacyl and enoyl reducing (rxn05328_c0), EC 1.3.1.9, 2.3.1.86
   NADH + H+ + (2E)-Hexadecenoyl-[acp] => NAD + hexadecanoyl-acp  (cytosol_0)
   Genes: Latilactobacillus_curvatus_ELA214062__testmultiplegenomes.RAST.CDS.1348 or Latilactobacillus_curvatus_ELA214062__testmultiplegenomes.RAST.CDS.1349

12. Oleoyl-[acyl-carrier-protein] hydrolase (rxn06033_c0), EC 2.3.1.85, 3.1.2.14
   H2O + hexadecanoyl-acp => Palmitate + ACP  (cytosol_0)
   Genes: Latilactobacillus_curvatus_ELA214062__testmultiplegenomes.RAST.CDS.638

13. Tetradecanoyl acyl carrier protein malonyl CoA C acyltransferasedecarboxylating oxoacyl and enoyl reducing (rxn05323_c0), EC 1.3.1.9, 2.3.1.86
   NADH + 2 H+ + (2E)-Tetradecenoyl-[acp] => NAD + Myristoyl-ACP  (cytosol_0)
   Genes: Latilactobacillus_curvatus_ELA214062__testmultiplegenomes.RAST.CDS.1349 or Latilactobacillus_curvatus_ELA214062__testmultiplegenomes.RAST.CDS.1348

14. Hexanoyl acyl carrier protein malonyl CoA C acyltransferasedecarboxylating oxoacyl and enoyl reducing (rxn05326_c0), EC 1.3.1.9, 2.3.1.86
   NADH + H+ + (2E)-Hexenoyl-[acp] => NAD + Hexanoyl-ACP  (cytosol_0)
   Genes: Latilactobacillus_curvatus_ELA214062__testmultiplegenomes.RAST.CDS.1349 or Latilactobacillus_curvatus_ELA214062__testmultiplegenomes.RAST.CDS.1348